Organism: Homo sapiens
Category: Metabolite Pathway / Metabolic

Summary
A triglyceride (TG, triacylglycerol, TAG, or triacylglyceride) is an ester derived from glycerol and three fatty acids. Triglycerides are the main constituents of body fat in humans and other animals, as well as vegetable fat. They are also present in the blood to enable the bidirectional transference of adipose fat and blood glucose from the liver, and are a major component of human skin oils. (Wikipedia) De novo biosynthesis of triglycerides is also known as the phosphatidic acid pathway, and it is mainly associated with the liver and adipose tissue. All membrane-localized enzymes are coloured dark green in the image. First, dihydroxyacetone phosphate (or glycerone phosphate) from glycolysis is used by the cytosolic enzyme glycerol-3-phosphate dehydrogenase [NAD(+)] to synthesize sn-glycerol 3-phosphate. Second, the mitochondrial outer membrane enzyme glycerol-3-phosphate acyltransferase esterifies an acyl-group to the sn-1 position of sn-glycerol 3-phosphate to form 1-acyl-sn-glycerol 3-phosphate (lysophosphatidic acid or LPA). The next three steps are localized to the endoplasmic reticulum membrane. The enzyme 1-acyl-sn-glycerol-3-phosphate acyltransferase converts LPA into phosphatidic acid (1,2-diacyl-sn-glycerol 3-phosphate) by esterifying an acyl-group to the sn-2 position of the glycerol backbone. Next, magnesium-dependent phosphatidate phosphatase catalyzes the conversion of phosphatidic acid into diacylglycerol. Last, the enzyme diacylglycerol O-acyltransferase synthesizes triacylglycerol from diacylglycerol and a fatty acyl-CoA.

Reactions
1. NADH + Dihydroxyacetone phosphate + Hydrogen Ion => NAD + Glycerol 3-phosphate; catalysed by Glycerol-3-phosphate dehydrogenase [NAD(+)], cytoplasmic (GPD1)
2. Heneicosanoyl-CoA + Glycerol 3-phosphate => Coenzyme A + LPA(21:0/0:0); catalysed by Glycerol-3-phosphate acyltransferase 1, mitochondrial (GPAM)
3. LPA(21:0/0:0) + Anteisopentacosanoyl-CoA => Coenzyme A + PA(21:0/a-25:0); catalysed by 1-acyl-sn-glycerol-3-phosphate acyltransferase alpha (AGPAT1)
4. Water + PA(21:0/a-25:0) => DG(21:0/a-25:0/0:0) + Phosphate; catalysed by Phosphatidate phosphatase LPIN1 (LPIN1)
5. DG(21:0/a-25:0/0:0) + Isodocosanoyl-CoA => Coenzyme A + TG(21:0/a-25:0/i-22:0); catalysed by Diacylglycerol O-acyltransferase 1 (DGAT1)

Linked pathways
Glycolysis via Dihydroxyacetone phosphate

Proteins
Glycerol-3-phosphate acyltransferase 1, mitochondrial (GPAM, Q9HCL2); Glycerol-3-phosphate dehydrogenase [NAD(+)], cytoplasmic (GPD1, P21695); 1-acyl-sn-glycerol-3-phosphate acyltransferase alpha (AGPAT1, Q99943); Diacylglycerol O-acyltransferase 1 (DGAT1, O75907); Phosphatidate phosphatase LPIN1 (LPIN1, Q14693)

Metabolites
Anteisopentacosanoyl-CoA; Coenzyme A; DG(21:0/a-25:0/0:0); Dihydroxyacetone phosphate; Glycerol 3-phosphate; Heneicosanoyl-CoA; Hydrogen Ion; Isodocosanoyl-CoA; LPA(21:0/0:0); NAD; NADH; PA(21:0/a-25:0); Phosphate; TG(21:0/a-25:0/i-22:0); Water

References
PMID 18238778, PMID 21873652, PMID 16214399, PMID 8944226, PMID 24549054, PMID 7772607, PMID 14702039, PMID 17974005

Pathway: De Novo Triacylglycerol Biosynthesis TG(21:0/a-25:0/i-22:0) (SMP0035661, PW036563)